One subsystem of AGORA2 Salmonella enterica subsp enterica serovar Typhimurium str STm9, a genome-scale metabolic model of Salmonella enterica subsp enterica serovar Typhimurium str STm9, version 2.01: 23 reactions and 39 genes.

- Citrate ⇌ cis-Aconitate + H2O in the cytosol. aconitase (half-reaction A, Citrate hydro-lyase) (EC 4.2.1.3), encoded by B577_RS43750 or ((WP_000099475.1 or B577_RS28695) and B577_RS28695).
- cis-Aconitate + H2O ⇌ Isocitrate in the cytosol. aconitase (half-reaction B, Isocitrate hydro-lyase) (EC 4.2.1.3), encoded by B577_RS43750 or ((B577_RS28695 or WP_000099475.1) and B577_RS28695).
- Isocitrate + NAD+ → 2-Oxoglutarate + CO2 + NADH in the cytosol. isocitrate dehydrogenase NAD irreversible, no gene assigned.
- 2-Oxoglutarate + H+ + Thiamine diphosphate → 3-Carboxy-1-hydroxypropyl-ThPP + CO2 in the cytosol. 2-oxoglutarate dehydrogenase (EC 1.2.4.2), encoded by 1218149.3.109_13.peg or 1218149.3.714_11.peg or 1218149.3.715_12.peg.
- 3-Carboxy-1-hydroxypropyl-ThPP + lipoamide ⇌ S-Succinyldihydrolipoamide + Thiamine diphosphate in the cytosol. 3-Carboxy-1-hydroxypropyl-ThPP:lipoamide (EC 1.2.4.2), encoded by 1218149.3.109_13.peg or 1218149.3.714_11.peg or 1218149.3.715_12.peg.
- Isocitrate + NADP+ → 2-Oxoglutarate + CO2 + NADPH in the cytosol. Isocitrate Dehydrogenase (NADP) (EC 1.1.1.42), encoded by 1218149.3.1138_7.peg.
- Isocitrate → glyoxylate + Succinate in the cytosol. Isocitrate lyase (EC 4.1.3.1), encoded by 1218149.3.4056_41.peg.
- FAD + Succinate → FADH2 + Fumarate in the cytosol. succinate dehydrogenase, no gene assigned.
- Fumarate + Menaquinol 8 → Menaquinone 8 + Succinate in the cytosol. fumarate reductase (EC 1.3.99.1), encoded by 1218149.3.4234_26.peg or 1218149.3.4235_24.peg or 1218149.3.712_22.peg.
- Menaquinone 8 + Succinate → Fumarate + Menaquinol 8 in the cytosol. succinate dehydrogenase (irreversible) (menaquinone8), encoded by 1218149.3.710_29.peg or 1218149.3.711_33.peg.
- 2-Demethylmenaquinol 8 + Fumarate → 2-Demethylmenaquinone 8 + Succinate in the cytosol. fumarate reductase (EC 1.3.99.1), encoded by 1218149.3.4234_26.peg or 1218149.3.4235_24.peg or 1218149.3.712_22.peg.
- Ubiquinone-8 + Succinate → Fumarate + Ubiquinol-8 in the cytosol. succinate dehydrogenase (irreversible) (EC 1.3.5.2), encoded by 1218149.3.710_29.peg or 1218149.3.711_33.peg.
- Fumarate + Ubiquinol-8 → Ubiquinone-8 + Succinate in the cytosol. fumarate reductase (EC 1.3.99.1), no gene assigned.
- ATP + CoA + Succinate ⇌ ADP + phosphate + Succinyl-CoA in the cytosol. succinyl-CoA synthetase (ADP-forming) (EC 6.2.1.5), encoded by 1218149.3.716_21.peg or 1218149.3.717_20.peg.
- dihydrolipoamide + Succinyl-CoA → S-Succinyldihydrolipoamide + CoA in the cytosol. succinyl-CoA:enzyme N6-(dihydrolipoyl)lysine S-succinyltransferase, irreversible, encoded by 1218149.3.109_13.peg or 1218149.3.714_11.peg or 1218149.3.715_12.peg.
- Fumarate + H2O ⇌ L-malate in the cytosol. Fumarase (EC 4.2.1.2), encoded by 1218149.3.4189_35.peg or 1218149.3.4220_36.peg or 1218149.3.4802_34.peg or 1218149.3.4803_36.peg.
- L-malate + NAD+ ⇌ H+ + NADH + Oxaloacetate in the cytosol. Malate Dehydrogenase (EC 1.1.1.299, 1.1.1.37), encoded by 1218149.3.4633_38.peg.
- ITP(3-) + Oxaloacetate → CO2 + IDP(3-) + Phosphoenolpyruvate in the cytosol. ITP oxaloacetate carboxy lyase adding ITP phosphoenolpyruvate forming, irreversible, encoded by WP_001541625.1 or B577_RS46860.
- Citrate + CoA + H+ ⇌ Acetyl-CoA + H2O + Oxaloacetate in the cytosol. Oxaloacetate synthase, reversible (EC 2.3.3.1, 2.3.3.3, 4.1.3.7), encoded by 1218149.3.709.peg.
- ATP + Oxaloacetate → ADP + CO2 + Phosphoenolpyruvate in the cytosol. phosphoenolpyruvate carboxykinase (EC 4.1.1.49), encoded by B577_RS47955.
- L-malate + NAD+ → CO2 + NADH + Pyruvate in the cytosol. malic enzyme (NAD) (EC 1.1.1.38), encoded by B577_RS27995 or WP_000450511.1.
- Citrate → Acetate + Oxaloacetate in the cytosol. Citrate Lyase (EC 4.1.3.6), encoded by (B577_RS43265 or B577_RS35565) or (B577_RS43270 or B577_RS35570) or (B577_RS43260 or B577_RS35560).
- FADH2 + Ubiquinone-8 ⇌ FAD + Ubiquinol-8 in the cytosol. succinate dehyrdogenase (EC 1.3.99.1), encoded by ((B577_RS50145 or B577_RS32500) and (WP_020979279.1 or B577_RS50150 or B577_RS32505)) or B577_RS35025 or B577_RS35020.

Subsystem: Citric acid cycle